Phenylalanine metabolism in Staphylococcus aureus subsp aureus M1015
Subsystem of AGORA2 Staphylococcus aureus subsp aureus M1015, a genome-scale metabolic model of Staphylococcus aureus subsp aureus M1015, version 2.01. It holds 11 reactions and 11 genes.

1. 3-deoxy-D-arabino-heptulosonate 7-phosphate synthetase, EC 4.1.2.15
   D-Erythrose 4-phosphate + H2O + Phosphoenolpyruvate -> 2-Dehydro-3-deoxy-D-arabino-heptonate 7-phosphate + phosphate  (cytosol)
   Genes: unknown genes and SAVG_RS11620

2. 3-dehydroquinate synthase, EC 4.2.3.4
   2-Dehydro-3-deoxy-D-arabino-heptonate 7-phosphate -> 3-Dehydroquinate + phosphate  (cytosol)
   Genes: SAVG_RS10030

3. 3-dehydroquinate dehydratase, irreversible, EC 4.2.1.10
   3-Dehydroquinate -> 3-Dehydroshikimate + H2O  (cytosol)
   Genes: SAVG_RS07090

4. shikimate dehydrogenase, EC 1.1.1.25
   3-Dehydroshikimate + H+ + NADPH <-> NADP+ + Shikimate  (cytosol)
   Genes: SAVG_RS10985

5. shikimate kinase, EC 2.7.1.71
   ATP + Shikimate -> ADP + H+ + Shikimate 5-phosphate  (cytosol)
   Genes: 585156.3.1089_1.peg

6. 3-phosphoshikimate 1-carboxyvinyltransferase, EC 2.5.1.19
   Phosphoenolpyruvate + Shikimate 5-phosphate <-> 5-O-(1-Carboxyvinyl)-3-phosphoshikimate + phosphate  (cytosol)
   Genes: 585156.3.952_6.peg

7. chorismate synthase, EC 4.2.3.5
   5-O-(1-Carboxyvinyl)-3-phosphoshikimate -> chorismate + phosphate  (cytosol)
   Genes: 585156.3.954.peg

8. chorismate mutase, EC 5.4.99.5
   chorismate -> Prephenate  (cytosol)
   Genes: 585156.3.1284_10.peg

9. L-arogenate:2-oxoglutarate aminotransferase, EC 2.6.1.57
   L-Arogenate + Oxaloacetate <-> L-aspartate + Prephenate  (cytosol)
   Genes: 585156.3.1494_21.peg or 585156.3.256_17.peg

10. prephenate dehydratase, EC 4.2.1.51
   H+ + Prephenate -> CO2 + H2O + keto-phenylpyruvate  (cytosol)
   Genes: 585156.3.1472_13.peg

11. Phenylalanine Transaminase, EC 2.6.1.1, 2.6.1.42, 2.6.1.5, 2.6.1.57, 2.6.1.58, 2.6.1.9
   2-Oxoglutarate + L-phenylalanine <-> L-glutamate + keto-phenylpyruvate  (cytosol)
   Genes: 585156.3.1494_21.peg or 585156.3.256_17.peg